A KEGG organism pathway
Organism: Amycolatopsis sp. DSM 110486 (Prokaryotes > Bacteria > Actinomycetota > Amycolatopsis)
Derived from the reference map by orthology, which does not show that the pathway is active here.
Only part of this genome's gene assignments is listed here.

[Reactions]
  Thiosulfate => Sulfite. Thiosulfate + Cyanide ion <=> Sulfite + Thiocyanate (R01931, EC 2.8.1.1). Catalysed by thiosulfate/3-mercaptopyruvate sulfurtransferase: K1T34_16030.
  Dimethyl sulfone => Methanesulfonic acid. Dimethyl sulfone + 2 Reduced FMN + 2 Oxygen <=> Methanesulfonic acid + Formaldehyde + 2 FMN + 2 H2O (R10203, EC 1.14.14.35). Catalysed by dimethylsulfone monooxygenase: sfnG (K1T34_24400).

[Other genes on the map]
  K1T34_02330: ABC transporter substrate-binding protein [K15553]
  K1T34_19460: ABC transporter substrate-binding protein [K15553]
  K1T34_52110: ABC transporter substrate-binding protein [K15553]
  K1T34_02115: ABC transporter permease [K15554]

Name of this pathway: Sulfur metabolism - Amycolatopsis sp. DSM 110486
KEGG pathway amyd00920
Class: Metabolism > Energy metabolism
